galactolipid synthesis, eukaryotic pathway in Arabidopsis thaliana
Subsystem of pcm.v1 (emilpaulitz/PCM), a genome-scale metabolic model of Arabidopsis thaliana. It holds 14 reactions and 8 genes.

reaction | equation | compartment | EC | gene rule | PMID
monogalactosyldiacylglycerol synthase | UDP-alpha-D-galactose [chloroplast] + [GL0201] DG(16:0/18:2(9Z,12Z)), eukaryotic [chloroplastMembrane] → Uridine diphosphate [chloroplast] + H+, proton [chloroplast] + [GL0501] MGDG(16:0/18:2(9Z,12Z)), eukaryotic [chloroplastMembrane] | several | 2.4.1.46 | MGDC or MGD1 or MGD2 | 11553816
omega-6 fatty acid desaturase, chloroplastic | O2, oxygen [chloroplast] + 2 H+, proton [chloroplast] + 2 Reduced ferredoxin [chloroplast] + [GL0501] MGDG(18:1(9Z)/18:2(9Z,12Z)) [chloroplastMembrane] → 2 H2O, water [chloroplast] + 2 Oxidized ferredoxin [chloroplast] + [GL0501] MGDG(18:2(9Z,12Z)/18:2(9Z,12Z)) [chloroplastMembrane] | several | 1.14.19.23 | FAD6 | -
digalactosyldiacylglycerol synthase | UDP-alpha-D-galactose [chloroplast] + [GL0501] MGDG(18:2(9Z,12Z)/18:2(9Z,12Z)) [chloroplastMembrane] → Uridine diphosphate [chloroplast] + H+, proton [chloroplast] + [GL0501] DGDG(18:2(9Z,12Z)/18:2(9Z,12Z)) [chloroplastMembrane] | several | 2.4.1.241 | DGD1 or DGD2 | -
sn-2 acyl-lipid omega-3 desaturase, chloroplastic | O2, oxygen [chloroplast] + 2 H+, proton [chloroplast] + 2 Reduced ferredoxin [chloroplast] + [GL0501] MGDG(16:0/18:2(9Z,12Z)), eukaryotic [chloroplastMembrane] → 2 H2O, water [chloroplast] + 2 Oxidized ferredoxin [chloroplast] + [GL0501] MGDG(16:0/18:3(9Z,12Z,15Z)), eukaryotic [chloroplastMembrane] | several | 1.14.19.35 | FAD7 or FAD8 | 15545277
sn-2 acyl-lipid omega-3 desaturase, chloroplastic | O2, oxygen [chloroplast] + 2 H+, proton [chloroplast] + 2 Reduced ferredoxin [chloroplast] + [GL0501] MGDG(18:2(9Z,12Z)/18:2(9Z,12Z)) [chloroplastMembrane] → 2 H2O, water [chloroplast] + 2 Oxidized ferredoxin [chloroplast] + [GL0501] MGDG(18:2(9Z,12Z)_18:3(9Z,12Z,15Z)) [chloroplastMembrane] | several | 1.14.19.35 | FAD7 or FAD8 | 15545277
sn-2 acyl-lipid omega-3 desaturase, chloroplastic | O2, oxygen [chloroplast] + 2 H+, proton [chloroplast] + 2 Reduced ferredoxin [chloroplast] + [GL0501] MGDG(18:2(9Z,12Z)_18:3(9Z,12Z,15Z)) [chloroplastMembrane] → 2 H2O, water [chloroplast] + 2 Oxidized ferredoxin [chloroplast] + [GL0501] MGDG(18:3(9Z,12Z,15Z)/18:3(9Z,12Z,15Z)) [chloroplastMembrane] | several | 1.14.19.35 | FAD7 or FAD8 | 15545277
omega-6 fatty acid desaturase, chloroplastic | O2, oxygen [chloroplast] + 2 H+, proton [chloroplast] + 2 Reduced ferredoxin [chloroplast] + [GL0501] DGDG(18:1(9Z)_18:2(9Z,12Z)) [chloroplastMembrane] → 2 H2O, water [chloroplast] + 2 Oxidized ferredoxin [chloroplast] + [GL0501] DGDG(18:2(9Z,12Z)/18:2(9Z,12Z)) [chloroplastMembrane] | several | 1.14.19.23 | FAD6 | -
sn-2 acyl-lipid omega-3 desaturase, chloroplastic | O2, oxygen [chloroplast] + 2 H+, proton [chloroplast] + 2 Reduced ferredoxin [chloroplast] + [GL0501] DGDG(18:2(9Z,12Z)/18:2(9Z,12Z)) [chloroplastMembrane] → 2 H2O, water [chloroplast] + 2 Oxidized ferredoxin [chloroplast] + [GL0501] DGDG(18:2(9Z,12Z)_18:3(9Z,12Z,15Z)) [chloroplastMembrane] | several | 1.14.19.35 | FAD7 or FAD8 | 15545277
sn-2 acyl-lipid omega-3 desaturase, chloroplastic | O2, oxygen [chloroplast] + 2 H+, proton [chloroplast] + 2 Reduced ferredoxin [chloroplast] + [GL0501] DGDG(18:2(9Z,12Z)_18:3(9Z,12Z,15Z)) [chloroplastMembrane] → 2 H2O, water [chloroplast] + 2 Oxidized ferredoxin [chloroplast] + [GL0501] DGDG(18:3(9Z,12Z,15Z)/18:3(9Z,12Z,15Z)) [chloroplastMembrane] | several | 1.14.19.35 | FAD7 or FAD8 | 15545277
sn-2 acyl-lipid omega-3 desaturase, chloroplastic | O2, oxygen [chloroplast] + 2 H+, proton [chloroplast] + 2 Reduced ferredoxin [chloroplast] + [GL0501] DGDG(16:0/18:2(9Z,12Z)), eukaryotic [chloroplastMembrane] → 2 H2O, water [chloroplast] + 2 Oxidized ferredoxin [chloroplast] + [GL0501] DGDG(16:0/18:3(9Z,12Z,15Z)), eukaryotic [chloroplastMembrane] | several | 1.14.19.35 | FAD7 or FAD8 | 15545277
digalactosyldiacylglycerol synthase | UDP-alpha-D-galactose [chloroplast] + [GL0501] MGDG(16:0/18:2(9Z,12Z)), eukaryotic [chloroplastMembrane] → Uridine diphosphate [chloroplast] + H+, proton [chloroplast] + [GL0501] DGDG(16:0/18:2(9Z,12Z)), eukaryotic [chloroplastMembrane] | several | 2.4.1.241 | DGD1 or DGD2 | -
monogalactosyldiacylglycerol synthase | UDP-alpha-D-galactose [chloroplast] + [GL0201] DG(18:2(9Z,12Z)/18:2(9Z,12Z)) [chloroplastMembrane] → Uridine diphosphate [chloroplast] + H+, proton [chloroplast] + [GL0501] MGDG(18:2(9Z,12Z)/18:2(9Z,12Z)) [chloroplastMembrane] | several | 2.4.1.46 | MGDC or MGD1 or MGD2 | 11553816
monogalactosyldiacylglycerol synthase | UDP-alpha-D-galactose [chloroplast] + [GL0201] DG(18:1(9Z)_18:2(9Z,12Z)) [chloroplastMembrane] → Uridine diphosphate [chloroplast] + H+, proton [chloroplast] + [GL0501] MGDG(18:1(9Z)/18:2(9Z,12Z)) [chloroplastMembrane] | several | 2.4.1.46 | MGDC or MGD1 or MGD2 | 11553816
digalactosyldiacylglycerol synthase | UDP-alpha-D-galactose [chloroplast] + [GL0501] MGDG(18:1(9Z)/18:2(9Z,12Z)) [chloroplastMembrane] → Uridine diphosphate [chloroplast] + H+, proton [chloroplast] + [GL0501] DGDG(18:1(9Z)_18:2(9Z,12Z)) [chloroplastMembrane] | several | 2.4.1.241 | DGD1 or DGD2 | -